# Biosynthesis of secondary metabolites - Aeromonas hydrophila MX16A (part 1 of 3)
KEGG pathway aaj01110
Organism: Aeromonas hydrophila MX16A (Prokaryotes > Bacteria > other Gammaproteobacteria > Aeromonas)
Genes are placed on KEGG's reference pathway by orthology. The organism may not use every step.
Class: Pathway map

Heme biosynthesis, plants and bacteria, glutamate => heme (module M00121, complete in this genome):
(1) L-Glutamate <=> L-Glutamyl-tRNA(Glu). tRNA(Glu) + L-Glutamate + ATP <=> L-Glutamyl-tRNA(Glu) + Diphosphate + AMP (R05578, EC 6.1.1.17). Catalysed by glutamyl-tRNA synthetase: BOQ57_17625.
(2) L-Glutamyl-tRNA(Glu) <=> (S)-4-Amino-5-oxopentanoate. L-Glutamyl-tRNA(Glu) + NADPH + H+ <=> (S)-4-Amino-5-oxopentanoate + tRNA(Glu) + NADP+ (R04109, EC 1.2.1.70). Catalysed by glutamyl-tRNA reductase: BOQ57_16140.
(3) (S)-4-Amino-5-oxopentanoate <=> 5-Aminolevulinate. 5-Aminolevulinate <=> (S)-4-Amino-5-oxopentanoate (R02272, EC 5.4.3.8). Catalysed by glutamate-1-semialdehyde 2,1-aminomutase: BOQ57_18385.
(4) 5-Aminolevulinate <=> Porphobilinogen. 2 5-Aminolevulinate <=> Porphobilinogen + 2 H2O (R00036, EC 4.2.1.24). Catalysed by porphobilinogen synthase: BOQ57_00295.
(5) Porphobilinogen <=> Hydroxymethylbilane. 4 Porphobilinogen + H2O <=> Hydroxymethylbilane + 4 Ammonia (R00084, EC 2.5.1.61). Catalysed by hydroxymethylbilane synthase: BOQ57_02265.
(6) Hydroxymethylbilane <=> Uroporphyrinogen III. Hydroxymethylbilane <=> Uroporphyrinogen III + H2O (R03165, EC 4.2.1.75). Catalysed by uroporphyrinogen-III synthase: BOQ57_02260.
(7) Uroporphyrinogen III <=> Coproporphyrinogen III. Uroporphyrinogen III <=> Coproporphyrinogen III + 4 CO2 (R03197, EC 4.1.1.37). Catalysed by uroporphyrinogen decarboxylase: BOQ57_03850.
(8) Coproporphyrinogen III <=> Protoporphyrinogen IX. Coproporphyrinogen III + Oxygen <=> Protoporphyrinogen IX + 2 CO2 + 2 H2O (R03220, EC 1.3.3.3). Catalysed by coproporphyrinogen III oxidase: BOQ57_01210. Alternatively: Coproporphyrinogen III + 2 S-Adenosyl-L-methionine <=> Protoporphyrinogen IX + 2 CO2 + 2 L-Methionine + 2 5'-Deoxyadenosine (R06895, EC 1.3.98.3). Catalysed by oxygen-independent coproporphyrinogen III oxidase: BOQ57_01250.
(9) Protoporphyrinogen IX <=> Protoporphyrin. Protoporphyrinogen IX + 3 Quinone <=> Protoporphyrin + 3 Hydroquinone (R09489, EC 1.3.5.3). Catalysed by menaquinone-dependent protoporphyrinogen oxidase: BOQ57_00580.
(10) Protoporphyrin <=> Heme. Protoporphyrin + Fe2+ <=> Heme + 2 H+ (R00310, EC 4.98.1.1). Catalysed by protoporphyrin/coproporphyrin ferrochelatase: BOQ57_12745.

Histidine biosynthesis, PRPP => histidine (module M00026, complete in this genome):
(1) 5-Phospho-alpha-D-ribose 1-diphosphate <=> 1-(5-Phospho-D-ribosyl)-ATP. 1-(5-Phospho-D-ribosyl)-ATP + Diphosphate <=> ATP + 5-Phospho-alpha-D-ribose 1-diphosphate (R01071, EC 2.4.2.17). Catalysed by ATP phosphoribosyltransferase: BOQ57_11670.
(2) 1-(5-Phospho-D-ribosyl)-ATP <=> Phosphoribosyl-AMP. 1-(5-Phospho-D-ribosyl)-ATP + H2O <=> Phosphoribosyl-AMP + Diphosphate (R04035, EC 3.6.1.31). Catalysed by phosphoribosyl-AMP cyclohydrolase / phosphoribosyl-ATP pyrophosphohydrolase: BOQ57_11720.
(3) Phosphoribosyl-AMP <=> 5-(5-Phospho-D-ribosylaminoformimino)-1-(5-phosphoribosyl)-imidazole-4-carboxamide. Phosphoribosyl-AMP + H2O <=> 5-(5-Phospho-D-ribosylaminoformimino)-1-(5-phosphoribosyl)-imidazole-4-carboxamide (R04037, EC 3.5.4.19). Catalysed by phosphoribosyl-AMP cyclohydrolase / phosphoribosyl-ATP pyrophosphohydrolase: BOQ57_11720.
(4) 5-(5-Phospho-D-ribosylaminoformimino)-1-(5-phosphoribosyl)-imidazole-4-carboxamide <=> N-(5'-Phospho-D-1'-ribulosylformimino)-5-amino-1-(5''-phospho-D-ribosyl)-4-imidazolecarboxamide (R04640, EC 5.3.1.16). Catalysed by phosphoribosylformimino-5-aminoimidazole carboxamide ribotide isomerase: BOQ57_11695.
(5) N-(5'-Phospho-D-1'-ribulosylformimino)-5-amino-1-(5''-phospho-D-ribosyl)-4-imidazolecarboxamide <=> D-erythro-1-(Imidazol-4-yl)glycerol 3-phosphate. N-(5'-Phospho-D-1'-ribulosylformimino)-5-amino-1-(5''-phospho-D-ribosyl)-4-imidazolecarboxamide + L-Glutamine <=> D-erythro-1-(Imidazol-4-yl)glycerol 3-phosphate + 1-(5'-Phosphoribosyl)-5-amino-4-imidazolecarboxamide + L-Glutamate (R04558, EC 4.3.2.10). Catalysed by imidazole glycerol-phosphate synthase subunit HisF: BOQ57_11715, BOQ57_14830; imidazole glycerol-phosphate synthase subunit HisH: BOQ57_11690, BOQ57_14835.
(6) D-erythro-1-(Imidazol-4-yl)glycerol 3-phosphate <=> 3-(Imidazol-4-yl)-2-oxopropyl phosphate. D-erythro-1-(Imidazol-4-yl)glycerol 3-phosphate <=> 3-(Imidazol-4-yl)-2-oxopropyl phosphate + H2O (R03457, EC 4.2.1.19). Catalysed by imidazoleglycerol-phosphate dehydratase / histidinol-phosphatase: BOQ57_11685.
(7) 3-(Imidazol-4-yl)-2-oxopropyl phosphate <=> L-Histidinol phosphate. L-Histidinol phosphate + 2-Oxoglutarate <=> 3-(Imidazol-4-yl)-2-oxopropyl phosphate + L-Glutamate (R03243, EC 2.6.1.9). Catalysed by histidinol-phosphate aminotransferase: BOQ57_11680.
(8) L-Histidinol phosphate <=> L-Histidinol. L-Histidinol phosphate + H2O <=> L-Histidinol + Orthophosphate (R03013, EC 3.1.3.15). Catalysed by imidazoleglycerol-phosphate dehydratase / histidinol-phosphatase: BOQ57_11685; histidinol-phosphatase: BOQ57_20795.
(9) L-Histidinol <=> L-Histidinal. L-Histidinol + NAD+ <=> L-Histidinal + NADH + H+ (R03012, EC 1.1.1.23). Catalysed by histidinol dehydrogenase: BOQ57_11675.
(10) L-Histidinal <=> L-Histidine. L-Histidinal + H2O + NAD+ <=> L-Histidine + NADH + H+ (R01163, EC 1.1.1.23). Catalysed by histidinol dehydrogenase: BOQ57_11675.

Riboflavin biosynthesis, plants and bacteria, GTP => riboflavin/FMN/FAD (module M00125, complete in this genome):
(1) GTP <=> 2,5-Diamino-6-(5-phospho-D-ribosylamino)pyrimidin-4(3H)-one. GTP + 4 H2O <=> Formate + 2,5-Diamino-6-(5-phospho-D-ribosylamino)pyrimidin-4(3H)-one + 2 Orthophosphate (R00425, EC 3.5.4.25). Catalysed by GTP cyclohydrolase II: BOQ57_08860; 3,4-dihydroxy 2-butanone 4-phosphate synthase / GTP cyclohydrolase II: BOQ57_17050.
(2) 2,5-Diamino-6-(5-phospho-D-ribosylamino)pyrimidin-4(3H)-one <=> 5-Amino-6-(5'-phosphoribosylamino)uracil. 2,5-Diamino-6-(5-phospho-D-ribosylamino)pyrimidin-4(3H)-one + H2O <=> 5-Amino-6-(5'-phosphoribosylamino)uracil + Ammonia (R03459, EC 3.5.4.26). Catalysed by diaminohydroxyphosphoribosylaminopyrimidine deaminase / 5-amino-6-(5-phosphoribosylamino)uracil reductase: BOQ57_17060.
(3) 5-Amino-6-(5'-phosphoribosylamino)uracil <=> 5-Amino-6-(5'-phospho-D-ribitylamino)uracil. 5-Amino-6-(5'-phospho-D-ribitylamino)uracil + NADP+ <=> 5-Amino-6-(5'-phosphoribosylamino)uracil + NADPH + H+ (R03458, EC 1.1.1.193). Catalysed by diaminohydroxyphosphoribosylaminopyrimidine deaminase / 5-amino-6-(5-phosphoribosylamino)uracil reductase: BOQ57_17060.
(4) 5-Amino-6-(5'-phospho-D-ribitylamino)uracil <=> 5-Amino-6-(1-D-ribitylamino)uracil. 5-Amino-6-(5'-phospho-D-ribitylamino)uracil + H2O <=> 5-Amino-6-(1-D-ribitylamino)uracil + Orthophosphate (R07280, EC 3.1.3.104). Catalysed by FMN hydrolase / 5-amino-6-(5-phospho-D-ribitylamino)uracil phosphatase: BOQ57_02310.
(5) New starting compound: D-Ribulose 5-phosphate <=> L-3,4-Dihydroxybutan-2-one 4-phosphate. D-Ribulose 5-phosphate <=> L-3,4-Dihydroxybutan-2-one 4-phosphate + Formate (R07281, EC 4.1.99.12). Catalysed by 3,4-dihydroxy 2-butanone 4-phosphate synthase: BOQ57_06370; 3,4-dihydroxy 2-butanone 4-phosphate synthase / GTP cyclohydrolase II: BOQ57_17050.
(6) 5-Amino-6-(1-D-ribitylamino)uracil + L-3,4-Dihydroxybutan-2-one 4-phosphate <=> 6,7-Dimethyl-8-(D-ribityl)lumazine. 5-Amino-6-(1-D-ribitylamino)uracil + L-3,4-Dihydroxybutan-2-one 4-phosphate <=> 6,7-Dimethyl-8-(D-ribityl)lumazine + 2 H2O + Orthophosphate (R04457, EC 2.5.1.78). Catalysed by 6,7-dimethyl-8-ribityllumazine synthase: BOQ57_17040.
(7) 6,7-Dimethyl-8-(D-ribityl)lumazine <=> Riboflavin. 2 6,7-Dimethyl-8-(D-ribityl)lumazine <=> Riboflavin + 5-Amino-6-(1-D-ribitylamino)uracil (R00066, EC 2.5.1.9). Catalysed by riboflavin synthase: BOQ57_12060, BOQ57_17055.
(8) Riboflavin <=> FMN. ATP + Riboflavin <=> ADP + FMN (R00549, EC 2.7.1.26). Catalysed by riboflavin kinase / FMN adenylyltransferase: BOQ57_03345.
(9) FMN <=> FAD. ATP + FMN <=> Diphosphate + FAD (R00161, EC 2.7.7.2). Catalysed by riboflavin kinase / FMN adenylyltransferase: BOQ57_03345.

Menaquinone biosynthesis, chorismate (+ polyprenyl-PP) => menaquinol (module M00116, complete in this genome):
(1) Chorismate <=> Isochorismate (R01717, EC 5.4.4.2). Catalysed by isochorismate synthase: BOQ57_12700; menaquinone-specific isochorismate synthase: BOQ57_02570.
(2) Isochorismate <=> 2-Succinyl-5-enolpyruvyl-6-hydroxy-3-cyclohexene-1-carboxylate. Isochorismate + 2-Oxoglutarate <=> 2-Succinyl-5-enolpyruvyl-6-hydroxy-3-cyclohexene-1-carboxylate + CO2 (R08165, EC 2.2.1.9). Catalysed by 2-succinyl-5-enolpyruvyl-6-hydroxy-3-cyclohexene-1-carboxylate synthase: BOQ57_02565.
(3) 2-Succinyl-5-enolpyruvyl-6-hydroxy-3-cyclohexene-1-carboxylate <=> (1R,6R)-6-Hydroxy-2-succinylcyclohexa-2,4-diene-1-carboxylate. 2-Succinyl-5-enolpyruvyl-6-hydroxy-3-cyclohexene-1-carboxylate <=> (1R,6R)-6-Hydroxy-2-succinylcyclohexa-2,4-diene-1-carboxylate + Pyruvate (R08166, EC 4.2.99.20). Catalysed by 2-succinyl-6-hydroxy-2,4-cyclohexadiene-1-carboxylate synthase: BOQ57_02560.
(4) (1R,6R)-6-Hydroxy-2-succinylcyclohexa-2,4-diene-1-carboxylate <=> 2-Succinylbenzoate. 2-Succinylbenzoate + H2O <=> (1R,6R)-6-Hydroxy-2-succinylcyclohexa-2,4-diene-1-carboxylate (R04031, EC 4.2.1.113). Catalysed by o-succinylbenzoate synthase: BOQ57_02550.
(5) 2-Succinylbenzoate <=> 2-Succinylbenzoyl-CoA. ATP + 2-Succinylbenzoate + CoA <=> AMP + Diphosphate + 2-Succinylbenzoyl-CoA (R04030, EC 6.2.1.26). Catalysed by o-succinylbenzoate---CoA ligase: BOQ57_02545.
(6) 2-Succinylbenzoyl-CoA <=> 1,4-Dihydroxy-2-naphthoyl-CoA. 2-Succinylbenzoyl-CoA <=> 1,4-Dihydroxy-2-naphthoyl-CoA + H2O (R07263, EC 4.1.3.36). Catalysed by naphthoate synthase: BOQ57_02555.
(7) 1,4-Dihydroxy-2-naphthoyl-CoA <=> 1,4-Dihydroxy-2-naphthoate. 1,4-Dihydroxy-2-naphthoyl-CoA + H2O <=> 1,4-Dihydroxy-2-naphthoate + CoA (R07262, EC 3.1.2.28). Catalysed by 1,4-dihydroxy-2-naphthoyl-CoA hydrolase: BOQ57_13555.
(8) 1,4-Dihydroxy-2-naphthoate + all-trans-Polyprenyl diphosphate <=> Demethylmenaquinol. all-trans-Polyprenyl diphosphate + 1,4-Dihydroxy-2-naphthoate <=> Demethylmenaquinol + Diphosphate + CO2 (R10757, EC 2.5.1.74). Catalysed by 1,4-dihydroxy-2-naphthoate polyprenyltransferase: BOQ57_02575.
(9) Demethylmenaquinol <=> Menaquinol. Demethylmenaquinol + S-Adenosyl-L-methionine <=> Menaquinol + S-Adenosyl-L-homocysteine (R09736, EC 2.1.1.163). Catalysed by demethylmenaquinone methyltransferase / 2-methoxy-6-polyprenyl-1,4-benzoquinol methylase: BOQ57_00260.

Ubiquinone biosynthesis, prokaryotes, chorismate (+ polyprenyl-PP) => ubiquinol (module M00117, complete in this genome):
(1) Chorismate <=> 4-Hydroxybenzoate. 4-Hydroxybenzoate + Pyruvate <=> Chorismate (R01302, EC 4.1.3.40). Catalysed by chorismate lyase: BOQ57_00760.
(2) 4-Hydroxybenzoate + all-trans-Polyprenyl diphosphate <=> 4-Hydroxy-3-polyprenylbenzoate. all-trans-Polyprenyl diphosphate + 4-Hydroxybenzoate <=> 4-Hydroxy-3-polyprenylbenzoate + Diphosphate (R05000, EC 2.5.1.39). Catalysed by 4-hydroxybenzoate polyprenyltransferase: BOQ57_00765.
(3) 4-Hydroxy-3-polyprenylbenzoate <=> 2-Polyprenylphenol. 2-Polyprenylphenol + CO2 <=> 4-Hydroxy-3-polyprenylbenzoate (R04985, EC 4.1.1.98). Catalysed by 4-hydroxy-3-polyprenylbenzoate decarboxylase: BOQ57_00345; flavin prenyltransferase: BOQ57_18530.
(4) 2-Polyprenylphenol <=> 2-Polyprenyl-6-hydroxyphenol. 2-Polyprenylphenol + NADPH + H+ + Oxygen <=> 2-Polyprenyl-6-hydroxyphenol + NADP+ + H2O (R08768, EC 1.14.13.240). Catalysed by 2-polyprenylphenol 6-hydroxylase: BOQ57_08415.
(5) 2-Polyprenyl-6-hydroxyphenol <=> 2-Polyprenyl-6-methoxyphenol. 2-Polyprenyl-6-hydroxyphenol + S-Adenosyl-L-methionine <=> 2-Polyprenyl-6-methoxyphenol + S-Adenosyl-L-homocysteine (R08769, EC 2.1.1.222). Catalysed by 2-polyprenyl-6-hydroxyphenyl methylase / 3-demethylubiquinone-9 3-methyltransferase: BOQ57_10610.
(6) 2-Polyprenyl-6-methoxyphenol <=> 2-Methoxy-6-all-trans-polyprenyl-1,4-benzoquinol. 2-Polyprenyl-6-methoxyphenol + Oxygen <=> 2-Methoxy-6-all-trans-polyprenyl-1,4-benzoquinol + H2O (R12658, EC 1.14.13.-). Catalysed by 2-octaprenyl-6-methoxyphenol hydroxylase: BOQ57_08410.
(7) 2-Methoxy-6-all-trans-polyprenyl-1,4-benzoquinol <=> 5-Methoxy-2-methyl-3-(all-trans-polyprenyl)benzene-1,4-diol. S-Adenosyl-L-methionine + 2-Methoxy-6-all-trans-polyprenyl-1,4-benzoquinol <=> S-Adenosyl-L-homocysteine + 5-Methoxy-2-methyl-3-(all-trans-polyprenyl)benzene-1,4-diol (R09737, EC 2.1.1.201). Catalysed by demethylmenaquinone methyltransferase / 2-methoxy-6-polyprenyl-1,4-benzoquinol methylase: BOQ57_00260.
(8) 5-Methoxy-2-methyl-3-(all-trans-polyprenyl)benzene-1,4-diol <=> 3-Demethylubiquinol. 5-Methoxy-2-methyl-3-(all-trans-polyprenyl)benzene-1,4-diol + Reduced acceptor + Oxygen <=> 3-Demethylubiquinol + Acceptor + H2O (R12067, EC 1.14.99.60). Catalysed by 3-demethoxyubiquinol 3-hydroxylase: ubiF (BOQ57_16605).
(9) 3-Demethylubiquinol <=> Ubiquinol. S-Adenosyl-L-methionine + 3-Demethylubiquinol <=> S-Adenosyl-L-homocysteine + Ubiquinol (R12657, EC 2.1.1.64). Catalysed by 2-polyprenyl-6-hydroxyphenyl methylase / 3-demethylubiquinone-9 3-methyltransferase: BOQ57_10610.

Siroheme biosynthesis, glutamyl-tRNA => siroheme (module M00846, complete in this genome):
(1) L-Glutamyl-tRNA(Glu) <=> (S)-4-Amino-5-oxopentanoate. Reaction R04109 (BOQ57_16140), as in step 2 of module M00121.
(2) (S)-4-Amino-5-oxopentanoate <=> 5-Aminolevulinate. Reaction R02272 (BOQ57_18385), as in step 3 of module M00121.
(3) 5-Aminolevulinate <=> Porphobilinogen. Reaction R00036 (BOQ57_00295), as in step 4 of module M00121.
(4) Porphobilinogen <=> Hydroxymethylbilane. Reaction R00084 (BOQ57_02265), as in step 5 of module M00121.
(5) Hydroxymethylbilane <=> Uroporphyrinogen III. Reaction R03165 (BOQ57_02260), as in step 6 of module M00121.
(6) Uroporphyrinogen III <=> Precorrin 2. 2 S-Adenosyl-L-methionine + Uroporphyrinogen III <=> 2 S-Adenosyl-L-homocysteine + Precorrin 2 (R03194, EC 2.1.1.107). Catalysed by uroporphyrin-III C-methyltransferase / precorrin-2 dehydrogenase / sirohydrochlorin ferrochelatase: BOQ57_13210, BOQ57_18635, BOQ57_21475; uroporphyrin-III C-methyltransferase: BOQ57_17470; uroporphyrin-III C-methyltransferase: BOQ57_02255.
(7) Precorrin 2 <=> Sirohydrochlorin. Precorrin 2 + NAD+ <=> Sirohydrochlorin + NADH + H+ (R03947, EC 1.3.1.76). Catalysed by uroporphyrin-III C-methyltransferase / precorrin-2 dehydrogenase / sirohydrochlorin ferrochelatase: BOQ57_13210, BOQ57_18635, BOQ57_21475.
(8) Sirohydrochlorin <=> Siroheme. Siroheme + 2 H+ <=> Fe2+ + Sirohydrochlorin (R02864, EC 4.99.1.4). Catalysed by uroporphyrin-III C-methyltransferase / precorrin-2 dehydrogenase / sirohydrochlorin ferrochelatase: BOQ57_13210, BOQ57_18635, BOQ57_21475.

Ubiquinone biosynthesis, O2-independent, prokaryotes, chorismate (+ polyprenyl-PP) => ubiquinol (module M00989, complete in this genome):
(1) Chorismate <=> 4-Hydroxybenzoate. Reaction R01302 (BOQ57_00760), as in step 1 of module M00117.
(2) 4-Hydroxybenzoate + all-trans-Polyprenyl diphosphate <=> 4-Hydroxy-3-polyprenylbenzoate. Reaction R05000 (BOQ57_00765), as in step 2 of module M00117.
(3) 4-Hydroxy-3-polyprenylbenzoate <=> 2-Polyprenylphenol. Reaction R04985 (BOQ57_00345, BOQ57_18530), as in step 3 of module M00117.
(4) 2-Polyprenylphenol <=> 2-Polyprenyl-6-hydroxyphenol. 2-Polyprenylphenol + Prephenate + Acceptor <=> 2-Polyprenyl-6-hydroxyphenol + Phenylpyruvate + CO2 + Reduced acceptor (R13439, EC 1.97.1.15). Catalysed by 2-(all-trans-polyprenyl)phenol 6-hydroxylase (prephenate) UbiU: BOQ57_08540; 2-(all-trans-polyprenyl)phenol 6-hydroxylase (prephenate) UbiV: BOQ57_08535.
(5) 2-Polyprenyl-6-hydroxyphenol <=> 2-Polyprenyl-6-methoxyphenol. Reaction R08769 (BOQ57_10610), as in step 5 of module M00117.
(6) 2-Polyprenyl-6-methoxyphenol <=> 2-Methoxy-6-all-trans-polyprenyl-1,4-benzoquinol. 2-Polyprenyl-6-methoxyphenol + Prephenate + Acceptor <=> 2-Methoxy-6-all-trans-polyprenyl-1,4-benzoquinol + Phenylpyruvate + CO2 + Reduced acceptor (R13440, EC 1.97.1.15). Catalysed by 2-(all-trans-polyprenyl)phenol 6-hydroxylase (prephenate) UbiU: BOQ57_08540; 2-(all-trans-polyprenyl)phenol 6-hydroxylase (prephenate) UbiV: BOQ57_08535.
(7) 2-Methoxy-6-all-trans-polyprenyl-1,4-benzoquinol <=> 5-Methoxy-2-methyl-3-(all-trans-polyprenyl)benzene-1,4-diol. Reaction R09737 (BOQ57_00260), as in step 7 of module M00117.
(8) 5-Methoxy-2-methyl-3-(all-trans-polyprenyl)benzene-1,4-diol <=> 3-Demethylubiquinol. 5-Methoxy-2-methyl-3-(all-trans-polyprenyl)benzene-1,4-diol + Prephenate + Acceptor <=> 3-Demethylubiquinol + Phenylpyruvate + CO2 + Reduced acceptor (R13441, EC 1.97.1.15). Catalysed by 2-(all-trans-polyprenyl)phenol 6-hydroxylase (prephenate) UbiU: BOQ57_08540; 2-(all-trans-polyprenyl)phenol 6-hydroxylase (prephenate) UbiV: BOQ57_08535.
(9) 3-Demethylubiquinol <=> Ubiquinol. Reaction R12657 (BOQ57_10610), as in step 9 of module M00117.

Shikimate pathway, phosphoenolpyruvate + erythrose-4P => chorismate (module M00022, complete in this genome):
(1) Phosphoenolpyruvate + D-Erythrose 4-phosphate <=> 2-Dehydro-3-deoxy-D-arabino-heptonate 7-phosphate. Phosphoenolpyruvate + D-Erythrose 4-phosphate + H2O <=> 2-Dehydro-3-deoxy-D-arabino-heptonate 7-phosphate + Orthophosphate (R01826, EC 2.5.1.54). Catalysed by 3-deoxy-7-phosphoheptulonate synthase: BOQ57_08040, BOQ57_12590, BOQ57_14040, BOQ57_15345.
(2) 2-Dehydro-3-deoxy-D-arabino-heptonate 7-phosphate <=> 3-Dehydroquinate. 2-Dehydro-3-deoxy-D-arabino-heptonate 7-phosphate <=> 3-Dehydroquinate + Orthophosphate (R03083, EC 4.2.3.4). Catalysed by 3-dehydroquinate synthase: BOQ57_16345.
(3) 3-Dehydroquinate <=> 3-Dehydroshikimate. 3-Dehydroquinate <=> 3-Dehydroshikimate + H2O (R03084, EC 4.2.1.10). Catalysed by 3-dehydroquinate dehydratase II: BOQ57_17125.
(4) 3-Dehydroshikimate <=> Shikimate. Shikimate + NADP+ <=> 3-Dehydroshikimate + NADPH + H+ (R02413, EC 1.1.1.25). Catalysed by shikimate dehydrogenase: BOQ57_01215.
(5) Shikimate <=> Shikimate 3-phosphate. ATP + Shikimate <=> ADP + Shikimate 3-phosphate (R02412, EC 2.7.1.71). Catalysed by shikimate kinase: BOQ57_16350.
(6) Shikimate 3-phosphate <=> 5-O-(1-Carboxyvinyl)-3-phosphoshikimate. Phosphoenolpyruvate + Shikimate 3-phosphate <=> Orthophosphate + 5-O-(1-Carboxyvinyl)-3-phosphoshikimate (R03460, EC 2.5.1.19). Catalysed by 3-phosphoshikimate 1-carboxyvinyltransferase: BOQ57_12595.
(7) 5-O-(1-Carboxyvinyl)-3-phosphoshikimate <=> Chorismate. 5-O-(1-Carboxyvinyl)-3-phosphoshikimate <=> Chorismate + Orthophosphate (R01714, EC 4.2.3.5). Catalysed by chorismate synthase: BOQ57_10490.

Tryptophan biosynthesis, chorismate => tryptophan (module M00023, complete in this genome):
(1) Chorismate <=> Anthranilate. Chorismate + Ammonia <=> Anthranilate + Pyruvate + H2O (R00985, EC 4.1.3.27). Catalysed by anthranilate synthase component I: BOQ57_14995; anthranilate synthase component II: BOQ57_15000. Alternatively: Chorismate + L-Glutamine <=> Anthranilate + Pyruvate + L-Glutamate (R00986, EC 4.1.3.27). Catalysed by anthranilate synthase component I: BOQ57_14995; anthranilate synthase component II: BOQ57_15000.
(2) Anthranilate <=> N-(5-Phospho-D-ribosyl)anthranilate. N-(5-Phospho-D-ribosyl)anthranilate + Diphosphate <=> Anthranilate + 5-Phospho-alpha-D-ribose 1-diphosphate (R01073, EC 2.4.2.18). Catalysed by anthranilate phosphoribosyltransferase: BOQ57_15005.
(3) N-(5-Phospho-D-ribosyl)anthranilate <=> 1-(2-Carboxyphenylamino)-1-deoxy-D-ribulose 5-phosphate (R03509, EC 5.3.1.24). Catalysed by indole-3-glycerol phosphate synthase / phosphoribosylanthranilate isomerase: BOQ57_15010.
(4) 1-(2-Carboxyphenylamino)-1-deoxy-D-ribulose 5-phosphate <=> Indoleglycerol phosphate. 1-(2-Carboxyphenylamino)-1-deoxy-D-ribulose 5-phosphate <=> Indoleglycerol phosphate + CO2 + H2O (R03508, EC 4.1.1.48). Catalysed by indole-3-glycerol phosphate synthase / phosphoribosylanthranilate isomerase: BOQ57_15010.
(5) Indoleglycerol phosphate <=> L-Tryptophan. L-Serine + Indoleglycerol phosphate <=> L-Tryptophan + D-Glyceraldehyde 3-phosphate + H2O (R02722, EC 4.2.1.20). Catalysed by tryptophan synthase alpha chain: BOQ57_15020; tryptophan synthase beta chain: BOQ57_15015.

Glyoxylate cycle (module M00012, complete in this genome):
(1) Acetyl-CoA + Oxaloacetate <=> Citrate. Citrate + CoA <=> Acetyl-CoA + H2O + Oxaloacetate (R00351, EC 2.3.3.1, 2.3.3.5). Catalysed by citrate synthase: BOQ57_09690; 2-methylcitrate synthase: BOQ57_10985.
(2) Citrate <=> cis-Aconitate. Citrate <=> cis-Aconitate + H2O (R01325, EC 4.2.1.3). Catalysed by aconitate hydratase 2 / 2-methylisocitrate dehydratase: BOQ57_20125.
(3) cis-Aconitate <=> Isocitrate. Isocitrate <=> cis-Aconitate + H2O (R01900, EC 4.2.1.3). Catalysed by aconitate hydratase 2 / 2-methylisocitrate dehydratase: BOQ57_20125.
(4) Isocitrate <=> Glyoxylate. Isocitrate <=> Succinate + Glyoxylate (R00479, EC 4.1.3.1). Catalysed by isocitrate/methylisocitrate lyase: BOQ57_14455.
(5) Acetyl-CoA + Glyoxylate <=> (S)-Malate. (S)-Malate + CoA <=> Acetyl-CoA + H2O + Glyoxylate (R00472, EC 2.3.3.9). Catalysed by malate synthase: BOQ57_14450.
(6) (S)-Malate <=> Oxaloacetate. (S)-Malate + NAD+ <=> Oxaloacetate + NADH + H+ (R00342, EC 1.1.1.37). Catalysed by malate dehydrogenase: BOQ57_03220.

Threonine biosynthesis, aspartate => homoserine => threonine (module M00018, complete in this genome):
(1) L-Aspartate <=> 4-Phospho-L-aspartate. ATP + L-Aspartate <=> ADP + 4-Phospho-L-aspartate (R00480, EC 2.7.2.4). Catalysed by aspartate kinase: BOQ57_13165, BOQ57_19405; bifunctional aspartokinase / homoserine dehydrogenase 1: BOQ57_15475; bifunctional aspartokinase / homoserine dehydrogenase 2: BOQ57_02860.
(2) 4-Phospho-L-aspartate <=> L-Aspartate 4-semialdehyde. L-Aspartate 4-semialdehyde + Orthophosphate + NADP+ <=> 4-Phospho-L-aspartate + NADPH + H+ (R02291, EC 1.2.1.11). Catalysed by aspartate-semialdehyde dehydrogenase: BOQ57_09805, BOQ57_13735.
(3) L-Aspartate 4-semialdehyde <=> L-Homoserine. L-Homoserine + NAD+ <=> L-Aspartate 4-semialdehyde + NADH + H+ (R01773, EC 1.1.1.3). Catalysed by bifunctional aspartokinase / homoserine dehydrogenase 1: BOQ57_15475; bifunctional aspartokinase / homoserine dehydrogenase 2: BOQ57_02860. Alternatively: L-Homoserine + NADP+ <=> L-Aspartate 4-semialdehyde + NADPH + H+ (R01775, EC 1.1.1.3). Catalysed by bifunctional aspartokinase / homoserine dehydrogenase 1: BOQ57_15475; bifunctional aspartokinase / homoserine dehydrogenase 2: BOQ57_02860.
(4) L-Homoserine <=> O-Phospho-L-homoserine. ATP + L-Homoserine <=> ADP + O-Phospho-L-homoserine (R01771, EC 2.7.1.39). Catalysed by homoserine kinase: BOQ57_15470.
(5) O-Phospho-L-homoserine <=> L-Threonine. O-Phospho-L-homoserine + H2O <=> L-Threonine + Orthophosphate (R01466, EC 4.2.3.1). Catalysed by threonine synthase: BOQ57_03785, BOQ57_15465.

Leucine biosynthesis, 2-oxoisovalerate => 2-oxoisocaproate (module M00432, complete in this genome):
(1) 3-Methyl-2-oxobutanoic acid + Acetyl-CoA <=> alpha-Isopropylmalate. alpha-Isopropylmalate + CoA <=> Acetyl-CoA + 3-Methyl-2-oxobutanoic acid + H2O (R01213, EC 2.3.3.13). Catalysed by 2-isopropylmalate synthase: BOQ57_04375, BOQ57_13995.
(2) alpha-Isopropylmalate <=> (2R,3S)-3-Isopropylmalate. alpha-Isopropylmalate <=> 2-Isopropylmaleate + H2O (R03968, EC 4.2.1.33). Catalysed by 3-isopropylmalate/(R)-2-methylmalate dehydratase large subunit: BOQ57_04365; 3-isopropylmalate/(R)-2-methylmalate dehydratase small subunit: BOQ57_04360. Then: (2R,3S)-3-Isopropylmalate <=> 2-Isopropylmaleate + H2O (R04001, EC 4.2.1.33). Catalysed by 3-isopropylmalate/(R)-2-methylmalate dehydratase large subunit: BOQ57_04365; 3-isopropylmalate/(R)-2-methylmalate dehydratase small subunit: BOQ57_04360.
(3) (2R,3S)-3-Isopropylmalate => 4-Methyl-2-oxopentanoate. (2R,3S)-3-Isopropylmalate + NAD+ <=> (2S)-2-Isopropyl-3-oxosuccinate + NADH + H+ (R04426, EC 1.1.1.85). Catalysed by 3-isopropylmalate dehydrogenase: BOQ57_04370. Then: 4-Methyl-2-oxopentanoate + CO2 <=> (2S)-2-Isopropyl-3-oxosuccinate (R01652). Non-enzymatic.

dTDP-L-Rha biosynthesis, Glc-1P => dTDP-L-Rha (module M00793, complete in this genome):
(1) D-Glucose 1-phosphate <=> dTDP-glucose. dTTP + D-Glucose 1-phosphate <=> Diphosphate + dTDP-glucose (R02328, EC 2.7.7.24). Catalysed by glucose-1-phosphate thymidylyltransferase: BOQ57_14905.
(2) dTDP-glucose <=> dTDP-4-oxo-6-deoxy-D-glucose. dTDP-glucose <=> dTDP-4-oxo-6-deoxy-D-glucose + H2O (R06513, EC 4.2.1.46). Catalysed by dTDP-glucose 4,6-dehydratase: BOQ57_14790, BOQ57_14915, BOQ57_14930.
(3) dTDP-4-oxo-6-deoxy-D-glucose <=> dTDP-4-dehydro-beta-L-rhamnose (R06514, EC 5.1.3.13). Catalysed by dTDP-4-dehydrorhamnose 3,5-epimerase: BOQ57_14780, BOQ57_14900.
(4) dTDP-4-dehydro-beta-L-rhamnose <=> dTDP-L-rhamnose. dTDP-L-rhamnose + NADP+ <=> dTDP-4-dehydro-beta-L-rhamnose + NADPH + H+ (R02777, EC 1.1.1.133). Catalysed by dTDP-4-dehydrorhamnose reductase: BOQ57_14785, BOQ57_14910.

Phenylalanine biosynthesis, chorismate => phenylpyruvate => phenylalanine (module M00024, complete in this genome):
(1) Chorismate <=> Prephenate (R01715, EC 5.4.99.5). Catalysed by chorismate mutase / prephenate dehydratase: BOQ57_05275; chorismate mutase / prephenate dehydrogenase: tyrA (BOQ57_08045).
(2) Prephenate <=> Phenylpyruvate. Prephenate <=> Phenylpyruvate + H2O + CO2 (R01373, EC 4.2.1.51). Catalysed by chorismate mutase / prephenate dehydratase: BOQ57_05275.
(3) Phenylpyruvate <=> L-Phenylalanine. L-Phenylalanine + 2-Oxoglutarate <=> Phenylpyruvate + L-Glutamate (R00694, EC 2.6.1.1, 2.6.1.57, 2.6.1.9). Catalysed by aspartate aminotransferase: BOQ57_14290; histidinol-phosphate aminotransferase: BOQ57_11680; aromatic-amino-acid transaminase: BOQ57_03040.

Cysteine biosynthesis, serine => cysteine (module M00021, complete in this genome):
(1) L-Serine <=> O-Acetyl-L-serine. L-Serine + Acetyl-CoA <=> O-Acetyl-L-serine + CoA (R00586, EC 2.3.1.30). Catalysed by serine O-acetyltransferase: BOQ57_00820.
(2) O-Acetyl-L-serine + Hydrogen sulfide <=> L-Cysteine. O-Acetyl-L-serine + Hydrogen sulfide <=> L-Cysteine + Acetate (R00897, EC 2.5.1.47). Catalysed by cysteine synthase: BOQ57_15570.

C5 isoprenoid biosynthesis, non-mevalonate pathway (module M00096, partly present):
(1) D-Glyceraldehyde 3-phosphate + Pyruvate <=> 1-Deoxy-D-xylulose 5-phosphate. Pyruvate + D-Glyceraldehyde 3-phosphate <=> 1-Deoxy-D-xylulose 5-phosphate + CO2 (R05636, EC 2.2.1.7). Catalysed by 1-deoxy-D-xylulose-5-phosphate synthase: BOQ57_17000.
(2) 1-Deoxy-D-xylulose 5-phosphate <=> 2-C-Methyl-D-erythritol 4-phosphate. 2-C-Methyl-D-erythritol 4-phosphate + NADP+ <=> 1-Deoxy-D-xylulose 5-phosphate + NADPH + H+ (R05688, EC 1.1.1.267). Catalysed by 1-deoxy-D-xylulose-5-phosphate reductoisomerase: BOQ57_05725.
(3) 2-C-Methyl-D-erythritol 4-phosphate <=> 4-(Cytidine 5'-diphospho)-2-C-methyl-D-erythritol. 2-C-Methyl-D-erythritol 4-phosphate + CTP <=> 4-(Cytidine 5'-diphospho)-2-C-methyl-D-erythritol + Diphosphate (R05633, EC 2.7.7.60). Catalysed by 2-C-methyl-D-erythritol 4-phosphate cytidylyltransferase: BOQ57_04075.
(4) 4-(Cytidine 5'-diphospho)-2-C-methyl-D-erythritol <=> 2-Phospho-4-(cytidine 5'-diphospho)-2-C-methyl-D-erythritol. 4-(Cytidine 5'-diphospho)-2-C-methyl-D-erythritol + ATP <=> 2-Phospho-4-(cytidine 5'-diphospho)-2-C-methyl-D-erythritol + ADP (R05634, EC 2.7.1.148). Catalysed by 4-diphosphocytidyl-2-C-methyl-D-erythritol kinase: BOQ57_16150.
